De Novo Triacylglycerol Biosynthesis TG(22:5(4Z,7Z,10Z,13Z,16Z)/22:2(13Z,16Z)/20:4(8Z,11Z,14Z,17Z)) (SMP0025565, PW026440)

Organism: Homo sapiens
Category: Metabolic

Description
A triglyceride (TG, triacylglycerol, TAG, or triacylglyceride) is an ester derived from glycerol and three fatty acids. Triglycerides are the main constituents of body fat in humans and other animals, as well as vegetable fat. They are also present in the blood to enable the bidirectional transference of adipose fat and blood glucose from the liver, and are a major component of human skin oils. (Wikipedia) De novo biosynthesis of triglycerides is also known as the phosphatidic acid pathway, and it is mainly associated with the liver and adipose tissue. All membrane-localized enzymes are coloured dark green in the image. First, dihydroxyacetone phosphate (or glycerone phosphate) from glycolysis is used by the cytosolic enzyme glycerol-3-phosphate dehydrogenase [NAD(+)] to synthesize sn-glycerol 3-phosphate. Second, the mitochondrial outer membrane enzyme glycerol-3-phosphate acyltransferase esterifies an acyl-group to the sn-1 position of sn-glycerol 3-phosphate to form 1-acyl-sn-glycerol 3-phosphate (lysophosphatidic acid or LPA). The next three steps are localized to the endoplasmic reticulum membrane. The enzyme 1-acyl-sn-glycerol-3-phosphate acyltransferase converts LPA into phosphatidic acid (1,2-diacyl-sn-glycerol 3-phosphate) by esterifying an acyl-group to the sn-2 position of the glycerol backbone. Next, magnesium-dependent phosphatidate phosphatase catalyzes the conversion of phosphatidic acid into diacylglycerol. Last, the enzyme diacylglycerol O-acyltransferase synthesizes triacylglycerol from diacylglycerol and a fatty acyl-CoA.

Reactions
1. NADH + Dihydroxyacetone phosphate + Hydrogen Ion => NAD + Glycerol 3-phosphate; catalyst: Glycerol-3-phosphate dehydrogenase [NAD(+)], cytoplasmic (GPD1)
2. Osbondoyl-CoA + Glycerol 3-phosphate => Coenzyme A + LPA(22:5(4Z,7Z,10Z,13Z,16Z)/0:0); catalyst: Glycerol-3-phosphate acyltransferase 1, mitochondrial (GPAM)
3. LPA(22:5(4Z,7Z,10Z,13Z,16Z)/0:0) + Docosadienoyl-CoA => Coenzyme A + PA(22:5(4Z,7Z,10Z,13Z,16Z)/22:2(13Z,16Z)); catalyst: 1-acyl-sn-glycerol-3-phosphate acyltransferase alpha (AGPAT1)
4. Water + PA(22:5(4Z,7Z,10Z,13Z,16Z)/22:2(13Z,16Z)) => DG(22:5(4Z,7Z,10Z,13Z,16Z)/22:2(13Z,16Z)/0:0) + Phosphate; catalyst: Phosphatidate phosphatase LPIN1 (LPIN1)
5. DG(22:5(4Z,7Z,10Z,13Z,16Z)/22:2(13Z,16Z)/0:0) + Eicosatetraenoyl-CoA => Coenzyme A + TG(22:5(4Z,7Z,10Z,13Z,16Z)/22:2(13Z,16Z)/20:4(8Z,11Z,14Z,17Z)); catalyst: Diacylglycerol O-acyltransferase 1 (DGAT1)

Linked pathways
Glycolysis via Dihydroxyacetone phosphate

Proteins
Glycerol-3-phosphate acyltransferase 1, mitochondrial (GPAM, Q9HCL2); Glycerol-3-phosphate dehydrogenase [NAD(+)], cytoplasmic (GPD1, P21695); 1-acyl-sn-glycerol-3-phosphate acyltransferase alpha (AGPAT1, Q99943); Diacylglycerol O-acyltransferase 1 (DGAT1, O75907); Phosphatidate phosphatase LPIN1 (LPIN1, Q14693)

Metabolites
Coenzyme A; DG(22:5(4Z,7Z,10Z,13Z,16Z)/22:2(13Z,16Z)/0:0); Dihydroxyacetone phosphate; Docosadienoyl-CoA; Eicosatetraenoyl-CoA; Glycerol 3-phosphate; Hydrogen Ion; LPA(22:5(4Z,7Z,10Z,13Z,16Z)/0:0); NAD; NADH; Osbondoyl-CoA; PA(22:5(4Z,7Z,10Z,13Z,16Z)/22:2(13Z,16Z)); Phosphate; TG(22:5(4Z,7Z,10Z,13Z,16Z)/22:2(13Z,16Z)/20:4(8Z,11Z,14Z,17Z)); Water

References
PMID 18238778, PMID 21873652, PMID 16214399, PMID 8944226, PMID 24549054, PMID 7772607, PMID 14702039, PMID 17974005